Citric acid cycle in Bifidobacterium longum longum JCM 1217
Subsystem of AGORA 1.03 Bifidobacterium longum longum JCM 1217, a genome-scale metabolic model of Bifidobacterium longum longum JCM 1217. It holds 16 reactions and 7 genes.

- Citrate <-> Isocitrate in the cytosol. Aconitase (EC 4.2.1.3), encoded by 565042.11.peg.1255.
- cis-Aconitate + H2O <-> Isocitrate in the cytosol. aconitase (half-reaction B, Isocitrate hydro-lyase) (EC 4.2.1.3), encoded by 565042.11.peg.1255.
- Isocitrate + NADP+ -> 2-Oxoglutarate + CO2 + NADPH in the cytosol. Isocitrate Dehydrogenase (NADP), encoded by 565042.11.peg.1184.
- Citrate <-> cis-Aconitate + H2O in the cytosol. aconitase (half-reaction A, Citrate hydro-lyase) (EC 4.2.1.3), encoded by 565042.11.peg.1255.
- Citrate + CoA + H+ <-> Acetyl-CoA + H2O + Oxaloacetate in the cytosol. Oxaloacetate synthase, reversible, encoded by 565042.11.peg.1589.
- (S)-malate(2-) + NAD+ <-> H+ + NADH + Oxaloacetate in the cytosol. Malate Dehydrogenase (EC 1.1.1.299, 1.1.1.37), no gene assigned.
- ATP + Oxaloacetate -> ADP + CO2 + Phosphoenolpyruvate in the cytosol. phosphoenolpyruvate carboxykinase (EC 4.1.1.49), no gene assigned.
- FADH2 + Ubiquinone-8 <-> FAD + Ubiquinol-8 in the cytosol. succinate dehyrdogenase, encoded by 565042.11.peg.709 and 565042.11.peg.710.
- Fumarate + Menaquinol 8 -> Menaquinone 8 + Succinate in the cytosol. fumarate reductase, encoded by (565042.11.peg.709 and 565042.11.peg.710) or 565042.11.peg.710.
- Menaquinone 8 + Succinate -> Fumarate + Menaquinol 8 in the cytosol. succinate dehydrogenase (irreversible) (menaquinone8), encoded by 565042.11.peg.709 and 565042.11.peg.710.
- 2-Demethylmenaquinol 8 + Fumarate -> 2-Demethylmenaquinone 8 + Succinate in the cytosol. fumarate reductase (EC 1.3.99.1), encoded by (565042.11.peg.709 and 565042.11.peg.710) or 565042.11.peg.710.
- FAD + Succinate <-> FADH2 + Fumarate in the cytosol. succinate dehydrogenase (EC 1.3.5.1), encoded by 565042.11.peg.709 and 565042.11.peg.710.
- Fumarate + Ubiquinol-8 -> Ubiquinone-8 + Succinate in the cytosol. fumarate reductase, no gene assigned.
- Ubiquinone-8 + Succinate -> Fumarate + Ubiquinol-8 in the cytosol. succinate dehydrogenase (irreversible), encoded by (565042.11.peg.709 and 565042.11.peg.710) or 565042.11.peg.710.
- Fumarate + H2O <-> (S)-malate(2-) in the cytosol. Fumarase (EC 4.2.1.2), no gene assigned.
- ATP + CoA + Succinate <-> ADP + phosphate + Succinyl-CoA in the cytosol. succinyl-CoA synthetase (ADP-forming) (EC 6.2.1.5), encoded by 565042.11.peg.1127 and 565042.11.peg.1128.

Genes: 565042.11.peg.1255, 565042.11.peg.709, 565042.11.peg.710, 565042.11.peg.1184, 565042.11.peg.1589, 565042.11.peg.1127, 565042.11.peg.1128